One subsystem of GCF_020709535.1 (pascalaldo/bigg_models_data), a genome-scale metabolic model of an organism or community that the file does not name: 5 reactions.
The model file names no subsystems; reactions are grouped by the subsystem or pathway that their identifiers have in BiGG, VMH, KEGG or MetaCyc, so a group may be only a fragment of its pathway.

reaction | equation | compartment | EC | gene rule | PMID
Dehydroshikimate dehydratase | 3-Dehydroshikimate => 3,4-Dihydroxybenzoate + H2O | cytosol | 4.2.1.118 | - | -
Protocatechuate 3 4 dioxygenase | 3,4-Dihydroxybenzoate + O2 => Cis,cis-Butadiene-1,2,4-tricarboxylate + 2 H+ | cytosol | 1.13.11.3 | - | -
3 carboxy cis cis muconate cycloisomerase | Cis,cis-Butadiene-1,2,4-tricarboxylate + H+ => 4-Carboxymuconolactone | cytosol | 5.5.1.2 | - | -
3-oxoadipate enol-lactone hydrolase | 5-Oxo-4,5-dihydrofuran-2-acetate + H2O => 3-Oxoadipate + H+ | cytosol | 3.1.1.24 | - | -
3-oxoadipate CoA-transferase | 3-Oxoadipate + Succinyl-CoA => 3-Oxoadipyl-CoA + Succinate | cytosol | 2.8.3.6 | - | -

Subsystem: Aromatic Compounds Degradation, B Ketoadipate pathway